# Glyoxylate and dicarboxylate metabolism - Acinetobacter baumannii 1656-2
KEGG pathway abx00630
Organism: Acinetobacter baumannii 1656-2 (Prokaryotes > Bacteria > other Gammaproteobacteria > Acinetobacter)
Derived from the reference map by orthology, which does not show that the pathway is active here.
Class: Metabolism > Carbohydrate metabolism

## Glyoxylate cycle (module M00012, complete in this genome)
(1) Acetyl-CoA + Oxaloacetate <=> Citrate. Citrate + CoA <=> Acetyl-CoA + H2O + Oxaloacetate (R00351, EC 2.3.3.1). Catalysed by citrate synthase: ABK1_3014.
(2) Citrate <=> cis-Aconitate. Citrate <=> cis-Aconitate + H2O (R01325, EC 4.2.1.3). Catalysed by aconitate hydratase: ABK1_0597; aconitate hydratase 2 / 2-methylisocitrate dehydratase: ABK1_1410.
(3) cis-Aconitate <=> Isocitrate. Isocitrate <=> cis-Aconitate + H2O (R01900, EC 4.2.1.3). Catalysed by aconitate hydratase: ABK1_0597; aconitate hydratase 2 / 2-methylisocitrate dehydratase: ABK1_1410.
(4) Isocitrate => Glyoxylate. Isocitrate <=> Succinate + Glyoxylate (R00479, EC 4.1.3.1). Catalysed by isocitrate/methylisocitrate lyase: ABK1_0994.
(5) Acetyl-CoA + Glyoxylate <=> (S)-Malate. (S)-Malate + CoA <=> Acetyl-CoA + H2O + Glyoxylate (R00472, EC 2.3.3.9). Catalysed by malate synthase: ABK1_2086.
(6) (S)-Malate <=> Oxaloacetate. (S)-Malate + NAD+ <=> Oxaloacetate + NADH + H+ (R00342, EC 1.1.1.37). Catalysed by malate dehydrogenase: ABK1_3272.

## Further reactions
  Acetyl-CoA => Acetoacetyl-CoA. 2 Acetyl-CoA <=> CoA + Acetoacetyl-CoA (R00238, EC 2.3.1.9). Catalysed by acetyl-CoA C-acetyltransferase: ABK1_2226, ABK1_3143, ABK1_3153, ABK1_1479.
  Propanoyl-CoA => (S)-Methylmalonyl-CoA. ATP + Propanoyl-CoA + HCO3- <=> ADP + Orthophosphate + (S)-Methylmalonyl-CoA (R01859, EC 6.4.1.3). Catalysed by acetyl-CoA/propionyl-CoA/long-chain acyl-CoA carboxylase, biotin carboxylase, biotin carboxyl carrier protein: ABK1_1719.
  2-Phosphoglycolate => Glycolate. 2-Phosphoglycolate + H2O <=> Glycolate + Orthophosphate (R01334, EC 3.1.3.18). Catalysed by phosphoglycolate phosphatase: ABK1_3650, ABK1_0819, ABK1_0442, ABK1_0321.
  Hydrogen peroxide => Oxygen. 2 Hydrogen peroxide <=> Oxygen + 2 H2O (R00009, EC 1.11.1.6). Catalysed by catalase: ABK1_1804, ABK1_2400, ABK1_3635, ABK1_1873.
  Glycine => L-Serine. 5,10-Methylenetetrahydrofolate + Glycine + H2O <=> Tetrahydrofolate + L-Serine (R00945, EC 2.1.2.1). Catalysed by glycine hydroxymethyltransferase: ABK1_1181.
  Hydroxypyruvate => D-Glycerate. D-Glycerate + NAD+ <=> Hydroxypyruvate + NADH + H+ (R01388, EC 1.1.1.81). Catalysed by glyoxylate/hydroxypyruvate/2-ketogluconate reductase: ABK1_1238.
  Hydroxypyruvate => D-Glycerate. D-Glycerate + NADP+ <=> Hydroxypyruvate + NADPH + H+ (R01392, EC 1.1.1.79, 1.1.1.81). Catalysed by glyoxylate/hydroxypyruvate/2-ketogluconate reductase: ABK1_1238.
  Glycine => Ammonia. Glycine + Tetrahydrofolate + NAD+ <=> 5,10-Methylenetetrahydrofolate + Ammonia + CO2 + NADH + H+ (R01221, EC 1.4.1.27). Catalysed by dihydrolipoyl dehydrogenase: ABK1_3007, ABK1_3237, ABK1_2197; glycine cleavage system H protein: ABK1_2037.
  Glycolate <=> Glyoxylate. Glycolate + NADP+ <=> Glyoxylate + NADPH + H+ (R00465, EC 1.1.1.79). Catalysed by glyoxylate/hydroxypyruvate/2-ketogluconate reductase: ABK1_1238.
  L-Glutamate => L-Glutamine. ATP + L-Glutamate + Ammonia <=> ADP + Orthophosphate + L-Glutamine (R00253, EC 6.3.1.2). Catalysed by glutamine synthetase: ABK1_1574.
  Hydroxypyruvate <=> 2-Hydroxy-3-oxopropanoate (R01394, EC 5.3.1.22). Catalysed by hydroxypyruvate isomerase: ABK1_0612.
  D-Glycerate <=> 2-Hydroxy-3-oxopropanoate. D-Glycerate + NAD+ <=> 2-Hydroxy-3-oxopropanoate + NADH + H+ (R01745, EC 1.1.1.60). Catalysed by 2-hydroxy-3-oxopropionate reductase: ABK1_2342.
  D-Glycerate <=> 2-Hydroxy-3-oxopropanoate. D-Glycerate + NADP+ <=> 2-Hydroxy-3-oxopropanoate + NADPH + H+ (R01747, EC 1.1.1.60). Catalysed by 2-hydroxy-3-oxopropionate reductase: ABK1_2342.
  D-Glycerate => 2-Phospho-D-glycerate. D-Glycerate + ATP <=> 2-Phospho-D-glycerate + ADP (R08572, EC 2.7.1.165). Catalysed by glycerate 2-kinase: ABK1_2942.
  Acetate => Acetyl-CoA. ATP + Acetate + CoA <=> AMP + Diphosphate + Acetyl-CoA (R00235, EC 6.2.1.1). Catalysed by acetyl-CoA synthetase: ABK1_0137, ABK1_1342, ABK1_3555.
  4-Hydroxy-2-oxoglutarate <=> Pyruvate + Glyoxylate (R00470, EC 4.1.3.42). Catalysed by 2-dehydro-3-deoxyphosphogluconate aldolase / (4S)-4-hydroxy-2-oxoglutarate aldolase: ABK1_0527.
  N-Formylderivatives => Formate. 10-Formyltetrahydrofolate + H2O <=> Formate + Tetrahydrofolate (R00944, EC 3.5.1.10). Catalysed by formyltetrahydrofolate deformylase: ABK1_0493.
  N-Formylderivatives => Formate. L-Formylkynurenine + H2O <=> Formate + L-Kynurenine (R01959, EC 3.5.1.9). Catalysed by arylformamidase: ABK1_2539.
  meso-Tartaric acid <=> 2-Hydroxy-3-oxosuccinate. meso-Tartaric acid + NAD+ <=> 2-Hydroxy-3-oxosuccinate + NADH + H+ (R02545, EC 1.1.1.93). Catalysed by tartrate dehydrogenase/decarboxylase / D-malate dehydrogenase: ABK1_0840.
  (R,R)-Tartaric acid <=> 2-Hydroxy-3-oxosuccinate. (R,R)-Tartaric acid + NAD+ <=> 2-Hydroxy-3-oxosuccinate + NADH + H+ (R06180, EC 1.1.1.93). Catalysed by tartrate dehydrogenase/decarboxylase / D-malate dehydrogenase: ABK1_0840.

## Modules complete in this genome
  Glyoxylate cycle (M00012)
